A KEGG organism pathway
Organism: Salmonella enterica subsp. enterica serovar Agona SL483 (Prokaryotes > Bacteria > Enterobacteria > Salmonella)
Projected from a reference pathway through KEGG orthologs, so not all of it need apply to this organism.

Reaction sequence 1 (genes listed for only part of it)
Step 1: Pyruvate => (R)-2-Methylmalate. Reaction R07399. No gene is listed for this step.
Step 2: (R)-2-Methylmalate <=> 2-Methylmaleate. (R)-2-Methylmalate <=> 2-Methylmaleate + H2O (R03896, EC 4.2.1.35). Catalysed by 3-isopropylmalate/(R)-2-methylmalate dehydratase large subunit: leuC (SeAg_B0127); 3-isopropylmalate/(R)-2-methylmalate dehydratase small subunit: leuD (SeAg_B0126), leuD (SeAg_B0364).
Step 3: 2-Methylmaleate <=> D-erythro-3-Methylmalate. 2-Methylmaleate + H2O <=> D-erythro-3-Methylmalate (R03898, EC 4.2.1.35). Catalysed by 3-isopropylmalate/(R)-2-methylmalate dehydratase large subunit: leuC; 3-isopropylmalate/(R)-2-methylmalate dehydratase small subunit: leuD.
Step 4: D-erythro-3-Methylmalate <=> 2-Oxobutanoate. 2-Oxobutanoate + CO2 + NADH + H+ <=> D-erythro-3-Methylmalate + NAD+ (R00994, EC 1.1.1.85). Catalysed by 3-isopropylmalate dehydrogenase: leuB (SeAg_B0128).

Further reactions
- Pyruvate => (S)-2-Acetolactate. (S)-2-Acetolactate + CO2 <=> 2 Pyruvate (R00226, EC 2.2.1.6). Catalysed by acetolactate synthase I/II/III large subunit: ilvB (SeAg_B0132), ilvB (SeAg_B4022), ilvG (SeAg_B4126); acetolactate synthase I/III small subunit: ilvH (SeAg_B0133), ilvN (SeAg_B4021); acetolactate synthase II small subunit: ilvM (SeAg_B4127).
- Itaconate <=> Itaconyl-CoA. ATP + Itaconate + CoA <=> ADP + Orthophosphate + Itaconyl-CoA (R02404, EC 6.2.1.5). Catalysed by succinyl-CoA synthetase alpha subunit: SeAg_B0772; succinyl-CoA synthetase beta subunit: sucC (SeAg_B0771).

Compounds on the reference map, across all species
Pyruvate; Acetyl-CoA; L-Glutamate; 2-Oxoglutarate; Acetate; Glyoxylate; Propanoyl-CoA; 2-Oxobutanoate; cis-Aconitate; Itaconate; Itaconyl-CoA; 4-Methylene-L-glutamate; (R)-Acetoin; (3S)-Citramalyl-CoA; 4-Methylene-L-glutamine; Mesaconate; 2-Methylmaleate; trans-Aconitate; (R)-2-Methylmalate; (S)-2-Methylmalate; 2-Hydroxyglutarate; Propanoyl phosphate; L-threo-3-Methylaspartate; (S)-2-Acetolactate; L-erythro-3-Methylmalyl-CoA; 2-Methylfumaryl-CoA; L-threo-3-Methylmalate; Methyloxaloacetate; D-threo-3-Methylmalate; D-erythro-3-Methylmalate; Parapyruvate; 4-Hydroxy-4-methylglutamate; 4-Methylene-2-oxoglutarate; 4-Methyl-L-glutamate; 2-Hydroxyparaconate

The pathway described above: C5-Branched dibasic acid metabolism - Salmonella enterica subsp. enterica serovar Agona SL483
KEGG pathway sea00660
Class: Metabolism > Carbohydrate metabolism

Related pathways
- Glycolysis / Gluconeogenesis; Citrate cycle (TCA cycle); Alanine, aspartate and glutamate metabolism; Valine, leucine and isoleucine biosynthesis; Pyruvate metabolism; Propanoate metabolism; Nicotinate and nicotinamide metabolism
